blankName (saracardoso/Metabolic_Models): Beta oxidation of di-unsaturated fatty acids (n-6) (mitochondrial)
Organism: Homo sapiens
19 reactions and 16 genes.

1. MAR03275, EC 1.3.8.7, 1.3.8.8, 1.3.8.9, 1.3.99.-
   FAD + linoleoyl-CoA → FADH2 + trans,cis,cis-2,9,12-octadecatrienoyl-CoA  (mitochondria)
   Genes: ACADVL or ACADL or ACADM or ACAD9
   Evidence: PMID 8973539, 10407780, 11356167

2. MAR03277, EC 4.2.1.17
   H2O + trans,cis,cis-2,9,12-octadecatrienoyl-CoA → (3S)-3-hydroxylinoleoyl-CoA  (mitochondria)
   Genes: HADHA and EHHADH and ECHS1
   Evidence: PMID 9920399, 10407780, 7923814, 9568246

3. MAR03278, EC 1.1.1.35, 1.1.1.211
   (3S)-3-hydroxylinoleoyl-CoA + NAD+ → 3-oxolinoleoyl-CoA + H+ + NADH  (mitochondria)
   Genes: HSD17B10 and HADHA and HADH
   Evidence: PMID 7846063

4. MAR03279, EC 2.3.1.16, 1.1.1.211
   3-oxolinoleoyl-CoA + CoA → acetyl-CoA + cis,cis-palmito-7,10-dienoyl-CoA  (mitochondria)
   Genes: HADHA and HADHB and ACAA2
   Evidence: PMID 10407780, 9920399, 7923814, 9568246

5. MAR03280, EC 1.3.8.7, 1.3.8.8, 1.3.8.9, 1.3.99.-
   cis,cis-palmito-7,10-dienoyl-CoA + FAD → FADH2 + trans,cis,cis-2,7,10-hexadecatrienoyl-CoA  (mitochondria)
   Genes: ACADVL or ACADL or ACADM or ACAD9
   Evidence: PMID 8973539, 10407780, 11356167

6. MAR03281, EC 4.2.1.17
   H2O + trans,cis,cis-2,7,10-hexadecatrienoyl-CoA → (3S)-3-hydroxy-cis,cis-palmito-7,10-dienoyl-CoA  (mitochondria)
   Genes: HADHA and EHHADH and ECHS1
   Evidence: PMID 9920399, 9568246, 7923814, 10407780, 7775433, 10407780

7. MAR03282, EC 1.1.1.35, 1.1.1.211
   (3S)-3-hydroxy-cis,cis-palmito-7,10-dienoyl-CoA + NAD+ → 3-oxo-cis,cis-7,10-hexadecadienoyl-CoA + H+ + NADH  (mitochondria)
   Genes: HSD17B10 and HADHA and HADH
   Evidence: PMID 10407780, 7775433

8. MAR03283, EC 2.3.1.16, 1.1.1.211
   3-oxo-cis,cis-7,10-hexadecadienoyl-CoA + CoA → acetyl-CoA + cis,cis-myristo-5,8-dienoyl-CoA  (mitochondria)
   Genes: HADHA and HADHB and ACAA2
   Evidence: PMID 10407780, 9568246, 7923814, 9920399, 7775433, 10407780

9. MAR03284, EC 1.3.8.7, 1.3.8.8, 1.3.8.9, 1.3.99.-
   cis,cis-myristo-5,8-dienoyl-CoA + FAD → FADH2 + trans-2-cis,cis-5,8-tetradecatrienoyl-CoA  (mitochondria)
   Genes: ACADVL or ACADL or ACADM or ACAD9
   Evidence: PMID 8973539, 10407780, 11356167 Closed in the default model.

10. MAR03285, EC 4.2.1.17
   H2O + trans-2-cis,cis-5,8-tetradecatrienoyl-CoA → 3(S)-hydroxy-(5Z,8Z)-tetradecadienoyl-CoA  (mitochondria)
   Genes: HADHA and EHHADH and ECHS1

11. MAR03286, EC 1.1.1.35, 1.1.1.211
   3(S)-hydroxy-(5Z,8Z)-tetradecadienoyl-CoA + NAD+ → 3-oxo-cis,cis-5,8-tetradecadienoyl-CoA + H+ + NADH  (mitochondria)
   Genes: HSD17B10 and HADHA and HADH

12. MAR03287, EC 2.3.1.16, 1.1.1.211
   3-oxo-cis,cis-5,8-tetradecadienoyl-CoA + CoA → acetyl-CoA + cis,cis-3,6-dodecadienoyl-CoA  (mitochondria)
   Genes: HADHA and HADHB and ACAA2

13. MAR03288, EC 5.3.3.8, 5.3.3.-
   cis,cis-3,6-dodecadienoyl-CoA → trans,cis-lauro-2,6-dienoyl-CoA  (mitochondria)
   Genes: ECH1 or ECI1 or ECI2 or EHHADH
   Evidence: PMID 10407780

14. MAR03290, EC 4.2.1.17
   H2O + trans,cis-lauro-2,6-dienoyl-CoA → (3S)-3-hydroxydodec-cis-6-enoyl-CoA  (mitochondria)
   Genes: HADHA and EHHADH and ECHS1
   Evidence: PMID 9920399, 10407780, 7923814, 9568246

15. MAR03292, EC 1.1.1.35, 1.1.1.211
   (3S)-3-hydroxydodec-cis-6-enoyl-CoA + NAD+ → 3-oxolaur-6-cis-enoyl-CoA + H+ + NADH  (mitochondria)
   Genes: HSD17B10 and HADHA and HADH

16. MAR03293, EC 2.3.1.16, 1.1.1.211
   3-oxolaur-6-cis-enoyl-CoA + CoA → 4-cis-decenoyl-CoA + acetyl-CoA  (mitochondria)
   Genes: HADHA and HADHB and ACAA2
   Evidence: PMID 7923814, 9920399, 10407780, 9568246

17. MAR03294, EC 1.3.8.7, 1.3.8.8, 1.3.8.9, 1.3.99.-
   4-cis-decenoyl-CoA + FAD → 2-trans-4-cis-decadienoyl-CoA + FADH2  (mitochondria)
   Genes: ACADVL or ACADL or ACADM or ACAD9
   Evidence: PMID 8973539, 10407780, 11356167 Closed in the default model.

18. MAR03296, EC 1.3.1.34
   2-trans-4-cis-decadienoyl-CoA + H+ + NADH → NAD+ + trans-3-decenoyl-CoA  (mitochondria)
   Genes: DECR1 or DECR2
   Evidence: PMID 7775433, 11356164 Closed in the default model.

19. MAR03298, EC 5.3.3.8
   (2E)-decenoyl-CoA ⇌ trans-3-decenoyl-CoA  (mitochondria)
   Genes: ECI1 or ECI2
   Evidence: PMID 11356164, 7775433